AGORA2 Escherichia coli P0302293 9: Butanoate metabolism
Organism: Escherichia coli P0302293 9
9 reactions and 8 genes.

1. (S)-3-Hydroxybutanoyl-coa[c] 3-epimerase, EC 5.1.2.3
   (S)-3-hydroxybutanoyl-CoA(4-) <=> (R)-3-hydroxybutanoyl-CoA(4-)  (cytosol)
   Genes: ECP03022939_RS11020 or ECP03022939_RS21185

2. Acetyl-CoA:acetoacetyl-CoA transferase, reversible, EC 2.8.3.8
   Acetoacetyl-CoA + Acetate <=> Acetoacetate + Acetyl-CoA  (cytosol)
   Genes: ECP03022939_RS18820 and ECP03022939_RS18820

3. (R)-3-Hydroxybutanoate:NAD+ oxidoreductase, EC 1.1.1.30
   (R)-3-hydroxybutyrate + NAD+ <=> Acetoacetate + H+ + NADH  (cytosol)
   Genes: ECP03022939_RS13600

4. Acetyl-CoA:butyrate-CoA transferase, reversible, EC 2.8.3.8
   Acetate + Butanoyl-CoA <=> Acetyl-CoA + Butyrate  (cytosol)
   Genes: ECP03022939_RS18820 and ECP03022939_RS18820

5. glutaryl-CoA dehydrogenase, EC 1.3.8.6
   FAD + glutaryl-CoA(5-) + H+ => crotonoyl-CoA(4-) + CO2 + FADH2  (cytosol)

6. acyl-CoA dehydrogenase (butanoyl-CoA), EC 1.3.8.1
   crotonoyl-CoA(4-) + H+ + NADH <=> Butanoyl-CoA + NAD+  (cytosol)
   Genes: ECP03022939_RS01285

7. malate decarboxylating oxidoreductase (decarboxylating), EC 1.1.1.83
   D-Malate + NAD+ => CO2 + NADH + Pyruvate  (cytosol)
   Genes: ECP03022939_RS08075 and ECP03022939_RS08075

8. succinate-semialdehyde dehydrogenase (NAD), reversible, EC 1.2.1.16, 1.2.1.24
   H2O + NAD+ + Succinic semialdehyde <=> 2 H+ + NADH + Succinate  (cytosol)
   Genes: ECP03022939_RS18100

9. succinate-semialdehyde dehydrogenase (NADP), reversible, EC 1.2.1.16
   H2O + NADP+ + Succinic semialdehyde <=> 2 H+ + NADPH + Succinate  (cytosol)
   Genes: ECP03022939_RS13220

Genes: ECP03022939_RS11020, ECP03022939_RS21185, ECP03022939_RS18820, ECP03022939_RS01285, ECP03022939_RS13600, ECP03022939_RS08075, ECP03022939_RS18100, ECP03022939_RS13220